# RNA polymerase - Solibacillus silvestris DSM 12223
KEGG pathway ssil03020
Organism: Solibacillus silvestris DSM 12223 (Prokaryotes > Bacteria > Bacilli > Solibacillus)
Derived from the reference map by orthology, which does not show that the pathway is active here.
Class: Genetic Information Processing > Transcription

Genes:
* SOLI23_17780: DNA-directed RNA polymerase subunit beta [K03043; EC 2.7.7.6]
* SOLI23_17775: DNA-directed RNA polymerase subunit beta' [K03046; EC 2.7.7.6]
* SOLI23_17570: DNA-directed RNA polymerase subunit alpha [K03040; EC 2.7.7.6]
* SOLI23_03280: DNA-directed RNA polymerase subunit omega [K03060; EC 2.7.7.6]
* SOLI23_01425: DNA-directed RNA polymerase subunit delta [K03048]
